Organism: Escherichia coli ED1a
Category: Metabolite Pathway / Metabolic
Propagated by homology from SMP0002052

Summary
Wild-Type E.coli K-12 can not directly use D-arabinose as a sole source of carbon and energy; hence, E.coli uses the enzymes of the fucose degradation pathway to degrade D-arabinose for further utilization. D-arabinose can be metabolized to form dihydroxy-acetone phosphate for entering the central metabolism. Glycolaldehyde can be further catalyzed to form glycolic acid by lactaldehyde dehydrogenase.

References
PMID 9367760, PMID 2664711, PMID 9278503, PMID 16738553, PMID 2553671, PMID 1917845, PMID 9097039

Pathway: D-Arabinose Degradation I (SMP0353855)